One subsystem of SRR9275233.asm1 (Gibbons-Lab/2021_microbiome_course_data), a genome-scale metabolic model of an organism or community that the file does not name: 4 reactions and 1 gene.
The model file names no subsystems; reactions are grouped by the subsystem or pathway that their identifiers have in BiGG, VMH, KEGG or MetaCyc, so a group may be only a fragment of its pathway.

- CoA + R Mevalonate + 2 NADP+ <=> 2 H+ + Hydroxymethylglutaryl CoA + 2 NADPH in the cytosol. Hydroxymethylglutaryl CoA reductase (EC 1.1.1.34), no gene assigned.
- ATP + R Mevalonate => R 5 Phosphomevalonate + ADP + H+ in the cytosol. Mevalonate kinase  atp (EC 2.7.1.36), encoded by k141_116_25.
- R 5 Phosphomevalonate + ATP => R 5 Diphosphomevalonate + ADP in the cytosol. Phosphomevalonate kinase (EC 2.7.4.2), no gene assigned.
- R 5 Diphosphomevalonate + ATP => ADP + CO2 + Isopentenyl diphosphate + Phosphate in the cytosol. Diphosphomevalonate decarboxylase (EC 4.1.1.33), no gene assigned.

Subsystem: Sterol Biosynthesis